Cardiolipin Biosynthesis CL(18:1(9Z)/16:0/20:3(11Z,14Z,17Z)/20:2(11Z,14Z)) (SMP0652037)

Organism: Rattus norvegicus
Category: Metabolite Pathway / Metabolic
Propagated by homology from SMP0214155

Description
Cardiolipin (CL) is an important component of the inner mitochondrial membrane where it constitutes about 20% of the total lipid composition. It is essential for the optimal function of numerous enzymes that are involved in mitochondrial energy metabolism (Wikipedia). Cardiolipin biosynthesis occurs mainly in the mitochondria, but there also exists an alternative synthesis route for CDP-diacylglycerol that takes place in the endoplasmic reticulum. This second route may supplement this pathway. All membrane-localized enzymes are coloured dark green in the image. First, dihydroxyacetone phosphate (or glycerone phosphate) from glycolysis is used by the cytosolic enzyme glycerol-3-phosphate dehydrogenase [NAD(+)] to synthesize sn-glycerol 3-phosphate. Second, the mitochondrial outer membrane enzyme glycerol-3-phosphate acyltransferase esterifies an acyl-group to the sn-1 position of sn-glycerol 3-phosphate to form 1-acyl-sn-glycerol 3-phosphate (lysophosphatidic acid or LPA). Third, the enzyme 1-acyl-sn-glycerol-3-phosphate acyltransferase converts LPA into phosphatidic acid (PA or 1,2-diacyl-sn-glycerol 3-phosphate) by esterifying an acyl-group to the sn-2 position of the glycerol backbone. PA is then transferred to the inner mitochondrial membrane to continue cardiolipin synthesis. Fourth, magnesium-dependent phosphatidate cytidylyltransferase catalyzes the conversion of PA into CDP-diacylglycerol. Fifth, CDP-diacylglycerol--glycerol-3-phosphate 3-phosphatidyltransferase synthesizes phosphatidylglycerophosphate (PGP). Sixth, phosphatidylglycerophosphatase and protein-tyrosine phosphatase dephosphorylates PGP to form phosphatidylglycerol (PG). Last, cardiolipin synthase catalyzes the synthesis of cardiolipin by transferring a phosphatidyl group from a second CDP-diacylglycerol to PG. It requires a divalent metal cation cofactor.

References
PMID 15057822, PMID 22673903, PMID 15489334, PMID 15632090